Stanieria-Cyanosphaera (paromita98/RECONSTRUCTION-OF-GENOME-SCALE-METABOLIC-MODEL): toluene degradation to benzoate
Organism: Stanieria cyanosphaera
8 reactions and 3 genes.

1. 4-hydroxybenzaldehyde:NAD+ oxidoreductase, EC 1.2.1.28
   H2O + NAD + p-Hydroxybenzaldehyde <=> 2 H+ + NADH + 4-Hydroxybenzoate  (cytosol)
   Genes: NC_019748_1_2866411_2867820

2. Benzaldehyde:NAD+ oxidoreductase, EC 1.2.1.28
   H2O + NAD + Benzaldehyde <=> 2 H+ + NADH + Benzoate  (cytosol)
   Genes: NC_019748_1_2866411_2867820

3. Phenylethylalcohol:NAD+ oxidoreductase, EC 1.1.1.1
   NAD + 2-phenylethanol <=> H+ + NADH + alpha-Tolualdehyde  (cytosol)
   Genes: NC_019748_1_3754520_3757081 or NC_019748_1_3991164_3990058

4. 4-Hydroxyphenylethanol:NAD+ oxidoreductase, EC 1.1.1.1
   NAD + Tyrosol <=> H+ + NADH + 4-Hydroxyphenylacetaldehyde  (cytosol)
   Genes: NC_019748_1_3754520_3757081 or NC_019748_1_3991164_3990058

5. p-Methylbenzaldehyde:NADP+ oxidoreductase, EC 1.2.1.28
   H2O + NADP + p-Tolualdehyde <=> 2 H+ + NADPH + Toluate  (cytosol)
   Genes: NC_019748_1_2866411_2867820

6. rxn03934, EC 1.2.1.28
   H2O + NADP + o-Tolualdehyde <=> 2 H+ + NADPH + o-Toluate  (cytosol)
   Genes: NC_019748_1_2866411_2867820

7. rxn03935, EC 1.2.1.28
   H2O + NADP + m-Tolualdehyde <=> 2 H+ + NADPH + m-toluate  (cytosol)
   Genes: NC_019748_1_2866411_2867820

8. 3-hydroxybenzaldehyde:NAD+ oxidoreductase, EC 1.2.1.28
   H2O + NAD + 3-Hydroxybenzaldehyde <=> 2 H+ + NADH + 3-Hydroxybenzoate  (cytosol)
   Genes: NC_019748_1_2866411_2867820

Genes: NC_019748_1_2866411_2867820, NC_019748_1_3754520_3757081, NC_019748_1_3991164_3990058